AGORA2 Escherichia coli DEC2C: Vitamin B6 metabolism
Organism: Escherichia coli DEC2C
15 reactions and 23 genes.

reaction | equation | compartment | EC | gene rule | PMID
Erythrose 4-phosphate dehydrogenase | D-Erythrose 4-phosphate + H2O + NAD+ <=> 4-Phospho-D-erythronate + 2 H+ + NADH | cytosol | 1.2.1.72 | 868140.3.1556.peg | -
Erythronate 4-phosphate (4per) dehydrogenase | 4-Phospho-D-erythronate + NAD+ <=> H+ + NADH + 2-Oxo-3-hydroxy-4-phosphobutanoate | cytosol | 1.1.1.290 | 868140.3.2729_3.peg or 868140.3.3239_4.peg or 868140.3.3325_4.peg | -
O-Phospho-4-hydroxy-L-threonine:2-oxoglutarate aminotransferase | L-glutamate + 2-Oxo-3-hydroxy-4-phosphobutanoate <=> 2-Oxoglutarate + O-Phospho-4-hydroxy-L-threonine | cytosol | 2.6.1.52 | 868140.3.976.peg | -
4-Hydroxy-L-threonine synthase | H2O + O-Phospho-4-hydroxy-L-threonine => 4-Hydroxy-L-threonine + phosphate | cytosol | 4.2.3.1 | BF07_RS00675 or WP_000781063.1 | -
NAD-dependent threonine 4-phosphate dehydrogenase | NAD+ + O-Phospho-4-hydroxy-L-threonine <=> 2-Amino-3-oxo-4-phosphonooxybutyrate + H+ + NADH | cytosol | 1.1.1.262 | 868140.3.45_6.peg or 868140.3.633_7.peg | -
4-hydroxythreonine-4-phosphate dehydrogenase | 2-Amino-3-oxo-4-phosphonooxybutyrate + H+ => 3-Amino-2-oxopropyl phosphate + CO2 | cytosol | 1.1.1.262 | BF07_RS21315 or BF07_RS24070 or WP_001059581.1 | -
pyridoxine 5-phosphate synthase | 3-Amino-2-oxopropyl phosphate + 1-deoxy-D-xylulose 5-phosphate => 2 H2O + H+ + Pyridoxine 5-phosphate + phosphate | cytosol | 2.6.99.2 | 868140.3.2963.peg | -
Pyridoxine 5-Phosphate Oxidase | O2 + Pyridoxine 5-phosphate => Hydrogen peroxide + Pyridoxal 5-phosphate | cytosol | 1.4.3.5 | 868140.3.1796.peg | -
Pyridoxal 5-Phosphate Phosphatase | H2O + Pyridoxal 5-phosphate => phosphate + Pyridoxal | cytosol | 3.1.3.74 | 868140.3.709_16.peg | -
Pyridoxal Kinase | ATP + Pyridoxal => ADP + H+ + Pyridoxal 5-phosphate | cytosol | 2.7.1.35 | 868140.3.1794_11.peg or 868140.3.2812_11.peg | -
pyridoxine 5-phosphate oxidase (anaerboic | NAD+ + Pyridoxine 5-phosphate => H+ + NADH + Pyridoxal 5-phosphate | cytosol | 1.4.3.5 | - | -
4-(phosphonooxy)threonine:NAD oxidoreductase | NAD+ + O-Phospho-4-hydroxy-L-threonine <=> 3-Amino-2-oxopropyl phosphate + CO2 + NADH | cytosol | - | BF07_RS24070 or WP_001059581.1 or BF07_RS21315 | -
Pyridoxamine Kinase | ATP + Pyridoxamine => ADP + H+ + Pyridoxamine 5-phosphate | cytosol | 2.7.1.35 | (BF07_RS16190 or WP_001339630.1 or BF07_RS11535) or (WP_000241660.1 or BF07_RS00680) | -
Pyridoxamine 5-Phosphate Oxidase | H2O + O2 + Pyridoxamine 5-phosphate => Hydrogen peroxide + Ammonium + Pyridoxal 5-phosphate | cytosol | 1.4.3.5 | BF07_RS16180 | -
Pyridoxine Kinase | ATP + Pyridoxine => ADP + H+ + Pyridoxine 5-phosphate | cytosol | 2.7.1.35 | (BF07_RS11535 or WP_001339630.1 or BF07_RS16190) or (BF07_RS00680 or WP_000241660.1) | -